One subsystem of L_lactis_310 (DriesClose/Validation-PaRMMoSaHN), a genome-scale metabolic model of an organism or community that the file does not name: 6 reactions and 4 genes.

- Fumarate + Menaquinol 8 → Succinate + Menaquinone 8 in the cytosol. fumarate reductase (EC 1.3.5.1), encoded by (MAHDIM_02485 or MAHDIM_07070 or MAHDIM_07075) and MAHDIM_06420.
- Succinate + Ubiquinone-8 → Fumarate + Ubiquinol-8 in the cytosol. fumarate reductase complex (i.e. FRD, involved in anaerobic respiration, repressed in aerobic respiration) (EC 1.3.5.1), no gene assigned.
- Fumarate + 2-Demethylmenaquinol 8 → Succinate + 2-Demethylmenaquinone 8 in the cytosol. fumarate reductase (EC 1.3.5.1), encoded by (MAHDIM_02485 or MAHDIM_07070 or MAHDIM_07075) and MAHDIM_06420.
- Succinate + Ubiquinone-6 → Fumarate + Ubiquinol-6 in the cytosol. Succinic dehydrogenase (EC 1.3.5.1), no gene assigned.
- Fumarate [cytosol] + mql7 [extracellular space] ⇌ Succinate [cytosol] + Menaquinone 7 [extracellular space]. succinate dehydrogenase (menaquinol 7:0 proton) (EC 1.3.5.1), encoded by (MAHDIM_02485 or MAHDIM_07070 or MAHDIM_07075) and MAHDIM_06420.
- Fumarate [cytosol] + methymenaquinol 7 [extracellular space] → Succinate [cytosol] + methylmenaquinone 7 [extracellular space]. succinate dehydrogenase (methylmenaquinol 7: 0proton) (EC 1.3.5.1), encoded by (MAHDIM_02485 or MAHDIM_07070 or MAHDIM_07075) and MAHDIM_06420.

Subsystem: succinate to plastoquinol oxidase